A KEGG organism pathway
Organism: Halobacterium sp. BOL4-2 (Prokaryotes > Archaea > Methanobacteriota > Halobacterium)
Projected from a reference pathway through KEGG orthologs, so not all of it need apply to this organism.
Only part of this genome's gene assignments is listed here.

Reaction sequence 1
(1) Phosphoenolpyruvate + CO2 => Oxaloacetate. Orthophosphate + Oxaloacetate <=> H2O + Phosphoenolpyruvate + CO2 (R00345, EC 4.1.1.31). Catalysed by phosphoenolpyruvate carboxylase: JRZ79_08840.
(2) Oxaloacetate => (S)-Malate. (S)-Malate + NAD+ <=> Oxaloacetate + NADH + H+ (R00342, EC 1.1.1.37). Catalysed by malate dehydrogenase: JRZ79_09290.

Further reactions
  3-Phospho-D-glycerate => 3-Phospho-D-glyceroyl phosphate. ATP + 3-Phospho-D-glycerate <=> ADP + 3-Phospho-D-glyceroyl phosphate (R01512, EC 2.7.2.3). Catalysed by phosphoglycerate kinase: pgk (JRZ79_04750).
  3-Phospho-D-glyceroyl phosphate => D-Glyceraldehyde 3-phosphate. D-Glyceraldehyde 3-phosphate + Orthophosphate + NAD+ <=> 3-Phospho-D-glyceroyl phosphate + NADH + H+ (R01061, EC 1.2.1.59). Catalysed by glyceraldehyde-3-phosphate dehydrogenase (NAD(P)+) (phosphorylating): JRZ79_00320.
  3-Phospho-D-glyceroyl phosphate => D-Glyceraldehyde 3-phosphate. D-Glyceraldehyde 3-phosphate + Orthophosphate + NADP+ <=> 3-Phospho-D-glyceroyl phosphate + NADPH + H+ (R01063, EC 1.2.1.59). Catalysed by glyceraldehyde-3-phosphate dehydrogenase (NAD(P)+) (phosphorylating): JRZ79_00320.
  D-Glyceraldehyde 3-phosphate <=> Glycerone phosphate (R01015, EC 5.3.1.1). Catalysed by triosephosphate isomerase (TIM): tpiA (JRZ79_03955).
  D-Glyceraldehyde 3-phosphate + Glycerone phosphate => D-Fructose 1,6-bisphosphate. D-Fructose 1,6-bisphosphate <=> Glycerone phosphate + D-Glyceraldehyde 3-phosphate (R01068, EC 4.1.2.13). Catalysed by fructose-bisphosphate aldolase, class I: fba1 (JRZ79_02635).
  D-Fructose 1,6-bisphosphate => D-Fructose 6-phosphate. D-Fructose 1,6-bisphosphate + H2O <=> D-Fructose 6-phosphate + Orthophosphate (R00762, EC 3.1.3.11). Catalysed by fructose-1,6-bisphosphatase I: JRZ79_02640.
  D-Erythrose 4-phosphate + Glycerone phosphate => Sedoheptulose 1,7-bisphosphate. Sedoheptulose 1,7-bisphosphate <=> Glycerone phosphate + D-Erythrose 4-phosphate (R01829, EC 4.1.2.13). Catalysed by fructose-bisphosphate aldolase, class I: fba1.
  D-Ribose 5-phosphate <=> D-Ribulose 5-phosphate (R01056, EC 5.3.1.6). Catalysed by ribose 5-phosphate isomerase A: rpiA (JRZ79_08895).
  (S)-Malate <=> Pyruvate + CO2. (S)-Malate + NADP+ <=> Pyruvate + CO2 + NADPH + H+ (R00216, EC 1.1.1.40). Catalysed by malate dehydrogenase (oxaloacetate-decarboxylating)(NADP+): JRZ79_06315.

Name of this pathway: Carbon fixation in photosynthetic organisms - Halobacterium sp. BOL4-2
KEGG pathway habo00710
Class: Metabolism > Energy metabolism

Modules complete in this genome
  CAM (Crassulacean acid metabolism), dark (M00168)
